Heparan sulfate degradation in Homo sapiens
Subsystem of blankName (saracardoso/Metabolic_Models), a genome-scale metabolic model of Homo sapiens. It holds 30 reactions and 13 genes.

1. MAR07225, EC 3.2.1.166
   H2O + heparan sulfate proteoglycan => [protein]-L-serine + heparan sulfate, free chain  (lysosome)
   Genes: HPSE2 or HPSE
   MetaNetX MNXR100738

2. MAR07226, EC 3.1.6.14
   H2O + heparan sulfate, free chain => H+ + heparan sulfate, degradation product 1 + sulfate  (lysosome)
   Genes: GNS
   MetaNetX MNXR104219

3. MAR07227, EC 3.10.1.1
   H2O + heparan sulfate, degradation product 1 => H+ + heparan sulfate, degradation product 2 + sulfate  (lysosome)
   Genes: SGSH
   MetaNetX MNXR100705

4. MAR07228, EC 2.3.1.78
   acetyl-CoA [cytosol] + heparan sulfate, degradation product 2 [lysosome] => CoA [cytosol] + H+ [lysosome] + heparan sulfate, degradation product 3 [lysosome]
   Genes: HGSNAT
   MetaNetX MNXR100709

5. MAR07229, EC 3.2.1.50
   H2O + heparan sulfate, degradation product 3 => heparan sulfate, degradation product 4 + N-acetylglucosamine  (lysosome)
   Genes: NAGLU
   MetaNetX MNXR100189

6. MAR07230, EC 3.2.1.76
   H2O + heparan sulfate, degradation product 4 => heparan sulfate, degradation product 5 + L-iduronic acid  (lysosome)
   Genes: IDUA
   MetaNetX MNXR100797

7. MAR07231, EC 3.1.6.14
   H2O + heparan sulfate, degradation product 5 => H+ + heparan sulfate, degradation product 6 + sulfate  (lysosome)
   Genes: GNS
   MetaNetX MNXR104227

8. MAR07232, EC 3.10.1.1
   H2O + heparan sulfate, degradation product 6 => H+ + heparan sulfate, degradation product 7 + sulfate  (lysosome)
   Genes: SGSH
   MetaNetX MNXR100706

9. MAR07233, EC 2.3.1.78
   acetyl-CoA [cytosol] + heparan sulfate, degradation product 7 [lysosome] => CoA [cytosol] + H+ [lysosome] + heparan sulfate, degradation product 8 [lysosome]
   Genes: HGSNAT
   MetaNetX MNXR100710

10. MAR07234, EC 3.2.1.50
   H2O + heparan sulfate, degradation product 8 => heparan sulfate, degradation product 9 + N-acetylglucosamine  (lysosome)
   Genes: NAGLU
   MetaNetX MNXR100190

11. MAR07235, EC 3.2.1.31
   H2O + heparan sulfate, degradation product 9 => glucuronate + heparan sulfate, degradation product 10  (lysosome)
   Genes: KL or GUSB
   MetaNetX MNXR100156

12. MAR07236
   H2O + heparan sulfate, degradation product 10 => H+ + heparan sulfate, degradation product 11 + sulfate  (lysosome)
   MetaNetX MNXR104168

13. MAR07237, EC 3.1.6.14
   H2O + heparan sulfate, degradation product 11 => H+ + heparan sulfate, degradation product 12 + sulfate  (lysosome)
   Genes: GNS
   MetaNetX MNXR104228

14. MAR07238, EC 3.10.1.1
   H2O + heparan sulfate, degradation product 12 => H+ + heparan sulfate, degradation product 13 + sulfate  (lysosome)
   Genes: SGSH
   MetaNetX MNXR100707

15. MAR07239, EC 2.3.1.78
   acetyl-CoA [cytosol] + heparan sulfate, degradation product 13 [lysosome] => CoA [cytosol] + H+ [lysosome] + heparan sulfate, degradation product 14 [lysosome]
   Genes: HGSNAT
   MetaNetX MNXR100711

16. MAR07240, EC 3.2.1.50
   H2O + heparan sulfate, degradation product 14 => heparan sulfate, degradation product 15 + N-acetylglucosamine  (lysosome)
   Genes: NAGLU
   MetaNetX MNXR100191

17. MAR07241, EC 3.1.6.13
   H2O + heparan sulfate, degradation product 15 => H+ + heparan sulfate, degradation product 16 + sulfate  (lysosome)
   Genes: IDS
   MetaNetX MNXR104159

18. MAR07242, EC 3.2.1.76
   H2O + heparan sulfate, degradation product 16 => heparan sulfate, degradation product 17 + L-iduronic acid  (lysosome)
   Genes: IDUA
   MetaNetX MNXR100798

19. MAR07243
   H2O + heparan sulfate, degradation product 17 => H+ + heparan sulfate, degradation product 18 + sulfate  (lysosome)
   MetaNetX MNXR104169

20. MAR07244, EC 3.10.1.1
   H2O + heparan sulfate, degradation product 18 => H+ + heparan sulfate, degradation product 19 + sulfate  (lysosome)
   Genes: SGSH
   MetaNetX MNXR100708

21. MAR07245, EC 2.3.1.78
   acetyl-CoA [cytosol] + heparan sulfate, degradation product 19 [lysosome] => CoA [cytosol] + H+ [lysosome] + heparan sulfate, degradation product 20 [lysosome]
   Genes: HGSNAT
   MetaNetX MNXR100712

22. MAR07246, EC 3.2.1.50
   H2O + heparan sulfate, degradation product 20 => heparan sulfate, degradation product 21 + N-acetylglucosamine  (lysosome)
   Genes: NAGLU
   MetaNetX MNXR100192

23. MAR07247, EC 3.1.6.13
   H2O + heparan sulfate, degradation product 21 => H+ + heparan sulfate, degradation product 22 + sulfate  (lysosome)
   Genes: IDS
   MetaNetX MNXR104160

24. MAR07248, EC 3.2.1.76
   H2O + heparan sulfate, degradation product 22 => heparan sulfate, degradation product 23 + L-iduronic acid  (lysosome)
   Genes: IDUA
   MetaNetX MNXR100799

25. MAR07249
   H2O + heparan sulfate, degradation product 23 => H+ + heparan sulfate, degradation product 24 + sulfate  (lysosome)
   MetaNetX MNXR104170

26. MAR07250, EC 3.2.1.50
   H2O + heparan sulfate, degradation product 24 => heparan sulfate, degradation product 25 + N-acetylglucosamine  (lysosome)
   Genes: NAGLU
   MetaNetX MNXR100193

27. MAR07251
   3 H2O + heparan sulfate, degradation product 25 => D-xylose + 2 galactose + glucuronate  (lysosome)
   MetaNetX MNXR101071

28. MAR07571, EC 3.2.1.31
   H2O + hyaluronate => glucuronate + hyaluronan degradation product 1  (lysosome)
   Genes: KL or GUSB
   MetaNetX MNXR100162

29. MAR07572, EC 3.2.1.52
   H2O + hyaluronan degradation product 1 => hyaluronan biosynthesis, precursor 1 + N-acetylglucosamine  (lysosome)
   Genes: HEXB or HEXD or HEXA
   MetaNetX MNXR101827

30. MAR07573
   2 H2O + hyaluronan biosynthesis, precursor 1 => glucuronate + N-acetylglucosamine  (lysosome)
   Genes: GUSB
   MetaNetX MNXR100163

Genes: HPSE2, HPSE, GNS, SGSH, HGSNAT, NAGLU, IDUA, KL, GUSB, IDS, HEXB, HEXD, HEXA